Citrate cycle (TCA cycle) - Streptococcus equi subsp. zooepidemicus ATCC 35246
KEGG pathway sezo00020
Organism: Streptococcus equi subsp. zooepidemicus ATCC 35246 (Prokaryotes > Bacteria > Bacilli > Streptococcus)
Genes are placed on KEGG's reference pathway by orthology. The organism may not use every step.
Class: Metabolism > Carbohydrate metabolism

The citrate cycle (TCA cycle, Krebs cycle) is an important aerobic pathway for the final steps of the oxidation of carbohydrates and fatty acids. The cycle starts with acetyl-CoA, the activated form of acetate, derived from glycolysis and pyruvate oxidation for carbohydrates and from beta oxidation of fatty acids. The two-carbon acetyl group in acetyl-CoA is transferred to the four-carbon compound of oxaloacetate to form the six-carbon compound of citrate. In a series of reactions two carbons in citrate are oxidized to CO2 and the reaction pathway supplies NADH for use in the oxidative phosphorylation and other metabolic processes. The pathway also supplies important precursor metabolites including 2-oxoglutarate. At the end of the cycle the remaining four-carbon part is transformed back to oxaloacetate. According to the genome sequence data, many organisms seem to lack genes for the full cycle, but contain genes for specific segments.

## Pyruvate oxidation, pyruvate => acetyl-CoA (module M00307, complete in this genome)
1. Pyruvate + Thiamin diphosphate => 2-(alpha-Hydroxyethyl)thiamine diphosphate. Pyruvate + Thiamin diphosphate <=> 2-(alpha-Hydroxyethyl)thiamine diphosphate + CO2 (R00014, EC 1.2.4.1). Catalysed by pyruvate dehydrogenase E1 component subunit alpha: pdhA (SeseC_01579); pyruvate dehydrogenase E1 component subunit beta: pdhB (SeseC_01578).
2. 2-(alpha-Hydroxyethyl)thiamine diphosphate + Enzyme N6-(lipoyl)lysine <=> [Dihydrolipoyllysine-residue acetyltransferase] S-acetyldihydrolipoyllysine + Thiamin diphosphate (R03270, EC 1.2.4.1). Catalysed by pyruvate dehydrogenase E1 component subunit alpha: pdhA; pyruvate dehydrogenase E1 component subunit beta: pdhB.
3. [Dihydrolipoyllysine-residue acetyltransferase] S-acetyldihydrolipoyllysine <=> Acetyl-CoA + Enzyme N6-(dihydrolipoyl)lysine. Acetyl-CoA + Enzyme N6-(dihydrolipoyl)lysine <=> CoA + [Dihydrolipoyllysine-residue acetyltransferase] S-acetyldihydrolipoyllysine (R02569, EC 2.3.1.12). Catalysed by pyruvate dehydrogenase E2 component (dihydrolipoyllysine-residue acetyltransferase): aceF (SeseC_01577).
* Alternative to steps 1-3: Pyruvate => Acetyl-CoA. Pyruvate + CoA + NAD+ <=> Acetyl-CoA + CO2 + NADH + H+ (R00209, EC 1.2.1.104). Catalysed by pyruvate dehydrogenase E1 component subunit alpha: pdhA; pyruvate dehydrogenase E1 component subunit beta: pdhB; dihydrolipoyl dehydrogenase: lpd (SeseC_01576); pyruvate dehydrogenase E2 component (dihydrolipoyllysine-residue acetyltransferase): aceF.
4. Enzyme N6-(dihydrolipoyl)lysine <=> Enzyme N6-(lipoyl)lysine. Enzyme N6-(dihydrolipoyl)lysine + NAD+ <=> Enzyme N6-(lipoyl)lysine + NADH + H+ (R07618, EC 1.8.1.4). Catalysed by dihydrolipoyl dehydrogenase: lpd.

## Modules complete in this genome
* Pyruvate oxidation, pyruvate => acetyl-CoA (M00307)
